mergedModel (LewisLabUCSD/celegans_reconciliation): Protein modification
Organism: Caenorhabditis elegans
4 reactions and 3 genes.

1. O-acetyl-ADP-ribose deacetylase (RCC0163)
   H2O + O-Acetyl-ADP-ribose ⇌ H+ + Acetate + ADPribose  (cytosol)
   Genes: B0035.3 [WBGene00007106]
   Note: GENE_LIST: B0035.3
Equation: [c] : ac_adprib + h2o = adprib + ac + h

2. S-adenosyl-L-methionine:2-(3-carboxy-3-aminopropyl)-L-histidine-[translation elongation factor 2] methyltransferase (RC10306)
   3 S-Adenosyl-L-methionine + Peptide 2-(3-carboxy-3-aminopropyl)-L-histidine ⇌ 3 H+ + 3 S-Adenosyl-L-homocysteine + Peptide diphthine  (cytosol)
   Genes: dph-5 [WBGene00007194]
   Note: GENE_LIST: B0491.7
Equation: [c] : (3) amet + caphis = (3) ahcys + pdipht + (3) h

3. Peptide diphtine sink (SNK1003)
   Peptide diphthine →  (cytosol)
   Genes: NA
   Note: GENE_LIST:
Equation: pdipht[c] =

4. Peptide histidine sink (SNK1002)
   Peptide 2-(3-carboxy-3-aminopropyl)-L-histidine →  (cytosol)
   Genes: NA
   Note: GENE_LIST:
Equation: caphis[c] =